AraGEM3 (AsaLap/PlantGEMs): Tyrosine metabolism
Organism: Arabidopsis thaliana
18 reactions and 24 genes.

reaction | equation | compartment | EC | gene rule | PMID
aspartate aminotransferase, cytoplasmic isozyme 2 / transaminase A (ASP4) | L-Tyrosine + 2-Oxoglutarate_c ⇌ 3-(4-Hydroxyphenyl)pyruvate + L-Glutamate_c | cytosol | 2.6.1.57 | - | -
4-hydroxyphenylpyruvate dioxygenase (HPD) | 3-(4-Hydroxyphenyl)pyruvate + Oxygen_c → Homogentisate + CO2_c | cytosol | 1.13.11.27 | PDS1 | -
2,3-biphosphoglycerate-independent phosphoglycerate mutase family protein / phosphoglyceromutase family protein | Homogentisate + Oxygen_c + NADPH → Gentisate aldehyde + CO2_c + NADP+ + H+_c + H2O_c | cytosol | 4.1.1.- | AT4G09520 | -
succinate-semialdehyde dehydrogenase (SSADH1) | Succinate semialdehyde + NAD+ + H2O_c ⇌ Succinate_c + NADH + H+_c | cytosol | 1.2.1.24 | - | -
fumarylacetoacetase, putative | Acetoacetate + Fumarate ⇌ 4-Fumarylacetoacetate + H2O_c | cytosol | 3.7.1.2 | AT1G12050 | -
copper amine oxidase, putative | Tyramine + H2O_c + Oxygen_c → 4-Hydroxyphenylacetaldehyde + NH3_c + H2O2 | cytosol | 1.4.3.21, 1.4.3.4, 1.4.99.4 | AT2G42490 or AT3G43670 or AO1 | -
copper amine oxidase, putative | 4-(2-Aminoethyl)-1,2-benzenediol + H2O_c + Oxygen_c → 3,4-Dihydroxyphenylacetaldehyde + NH3_c + H2O2 | cytosol | 1.4.3.21, 1.4.3.4, 1.4.99.4 | AT2G42490 or AT3G43670 or AO1 | -
homogentisate 1,2-dioxygenase | Homogentisate + Oxygen_c → 4-Maleylacetoacetate | cytosol | 1.13.11.5 | - | -
tyrosine decarboxylase, putative | L-Tyrosine → Tyramine + CO2_c | cytosol | 4.1.1.28 | - | -
phenylalanine ammonia-lyase 1 (PAL1) | L-Tyrosine → 4-Coumarate + NH3_c | cytosol | 4.3.1.23, 4.3.1.25 | - | -
threonine aldolase family protein | 4-Hydroxy-2-oxo-heptanedioate → Succinate semialdehyde + Pyruvate_c | cytosol | 4.1.2.- | THA2 or HPL1 | -
tyrosine decarboxylase, putative | 3,4-Dihydroxy-L-phenylalanine → 4-(2-Aminoethyl)-1,2-benzenediol + CO2_c | cytosol | 4.1.1.28 | - | -
2,3-biphosphoglycerate-independent phosphoglycerate mutase family protein / phosphoglyceromutase family protein | L-Dopachrome → 5,6-Dihydroxyindole + CO2_c | cytosol | 1.14.18.1 | - | -
protein arginine N-methyltransferase family protein | N-Methyltyramine + S-Adenosyl-L-methionine → Hordenine + S-Adenosyl-L-homocysteine | cytosol | 2.1.1.- | AT1G50000 or PRMT1A or DIM1A or AT3G13180 or PRMT6 or AT3G27180 or PRMT7 or PRMT11 or AT5G57300 or DIM1B | -
enoyl-CoA hydratase/isomerase family | 2-Hydroxyhepta-2,4-dienedioate → 2-Oxohept-3-enedioate | cytosol | 5.3.3.- | DCI1 | -
branched chain alpha-keto acid dehydrogenase E2 subunit (din3) | 4-Hydroxyphenylacetyl-CoA + Glycine_c → 4-Hydroxyphenylacetylglycine + CoA_c | cytosol | 2.3.1.- | CTF7 | -
alcohol dehydrogenase, putative | 3,4-Dihydroxyphenylethyleneglycol + NAD+ ⇌ 3,4-Dihydroxymandelaldehyde + NADH | cytosol | 1.1.1.284 | AT1G22430 or AT1G22440 or AT5G42250 or HOT5 | -
2,3-biphosphoglycerate-independent phosphoglycerate mutase family protein / phosphoglyceromutase family protein | 2-Carboxy-2,3-dihydro-5,6-dihydroxyindole → 5,6-Dihydroxyindole + CO2_c | cytosol | 4.1.1.- | AT4G09520 | -

Genes: AT1G12050, THA2, HPL1, AT2G42490, AT3G43670, AO1, AT4G09520, PDS1, AT1G50000, PRMT1A, DIM1A, AT3G13180, PRMT6, AT3G27180, PRMT7, PRMT11, AT5G57300, DIM1B, DCI1, CTF7, AT1G22430, AT1G22440, AT5G42250, HOT5